761_or_mb1_mdr_rdr_dp_mb2_lib_bz_fix (JorgeAEP/JorgeEspejel_MasterThesis): Citric Acid Cycle
Organism: an organism or community that the file does not name
14 reactions and 22 genes.
The model file names no subsystems; reactions are grouped by the subsystem or pathway that their identifiers have in BiGG, VMH, KEGG or MetaCyc, so a group may be only a fragment of its pathway.

- Coenzyme A + S Succinyldihydrolipoamide => Dihydrolipoamide + Succinyl-CoA in the cytosol. Oxoglutarate dehydrogenase (dihydrolipoamide S-succinyltransferase) (EC 2.3.1.61), encoded by CMKDEE_02324.
- ATP + Coenzyme A + Succinate <=> ADP + Phosphate + Succinyl-CoA in the cytosol. Succinyl-CoA synthetase (ADP-forming) (EC 6.2.1.5), encoded by CMKDEE_00307 or (CMKDEE_00306 and CMKDEE_00307).
- Fumarate + Menaquinol 8 => Menaquinone 8 + Succinate in the cytosol. Fumarate reductase, encoded by CMKDEE_02328 and CMKDEE_02329 and CMKDEE_02330.
- 2-Demethylmenaquinol 8 + Fumarate => 2-Demethylmenaquinone 8 + Succinate in the cytosol. Fumarate reductase (EC 1.3.99.1), encoded by CMKDEE_02328 and CMKDEE_02329 and CMKDEE_02330.
- Fumarate + H2O <=> L-Malate in the cytosol. Fumarase (EC 4.2.1.2), encoded by CMKDEE_00440 or CMKDEE_02549 or CMKDEE_02604.
- L-Malate + Nicotinamide adenine dinucleotide <=> H+ + Nicotinamide adenine dinucleotide - reduced + Oxaloacetate in the cytosol. Malate dehydrogenase (EC 1.1.1.299, 1.1.1.37), encoded by CMKDEE_00846 or CMKDEE_02333.
- Acetyl-CoA + H2O + Oxaloacetate => Citrate + Coenzyme A + H+ in the cytosol. Citrate synthase (EC 2.3.3.1, 2.3.3.16, 2.3.3.3), encoded by CMKDEE_01248 or CMKDEE_02326.
- Citrate <=> Isocitrate in the cytosol. Aconitate hydratase (EC 4.2.1.3), encoded by CMKDEE_02336 or (CMKDEE_00503 and CMKDEE_00504).
- Cis-Aconitate + H2O <=> Isocitrate in the cytosol. Aconitase (half-reaction B, Isocitrate hydro-lyase) (EC 4.2.1.3), encoded by CMKDEE_02336.
- Isocitrate + Nicotinamide adenine dinucleotide phosphate <=> 2-Oxoglutarate + CO2 + Nicotinamide adenine dinucleotide phosphate - reduced in the cytosol. Isocitrate dehydrogenase (NADP) (EC 1.1.1.42), encoded by CMKDEE_02900 or CMKDEE_04203.
- 2-Oxoglutarate + Coenzyme A + Nicotinamide adenine dinucleotide => CO2 + Nicotinamide adenine dinucleotide - reduced + Succinyl-CoA in the cytosol. 2-Oxogluterate dehydrogenase (EC 1.2.1.52, 1.2.4.2, 1.8.1.4, 2.3.1.61), encoded by (CMKDEE_00831 and CMKDEE_02324 and CMKDEE_02325) or (CMKDEE_02323 and CMKDEE_02324 and CMKDEE_02325).
- Citrate <=> Cis-Aconitate + H2O in the cytosol. Aconitase (half-reaction A, Citrate hydro-lyase) (EC 4.2.1.3), encoded by CMKDEE_02336.
- Citrate => Acetate + Oxaloacetate in the cytosol. Citrate lyase (EC 4.1.3.6), encoded by CMKDEE_01567.
- Flavin adenine dinucleotide reduced + Fumarate => Flavin adenine dinucleotide oxidized + Succinate in the cytosol. Succinate dehydrogenase (EC 1.3.5.1), encoded by CMKDEE_02328 and CMKDEE_02329 and CMKDEE_02330.

Genes: CMKDEE_02336, CMKDEE_00503, CMKDEE_00504, CMKDEE_00831, CMKDEE_02324, CMKDEE_02325, CMKDEE_02323, CMKDEE_01567, CMKDEE_01248, CMKDEE_02326, CMKDEE_02328, CMKDEE_02329, CMKDEE_02330, CMKDEE_00440, CMKDEE_02549, CMKDEE_02604, CMKDEE_02900, CMKDEE_04203, CMKDEE_00846, CMKDEE_02333, CMKDEE_00307, CMKDEE_00306